# Cardiolipin Biosynthesis CL(i-13:0/14:0/14:0/i-17:0) (PW316081)

Organism: Mus musculus
Category: Metabolic
Propagated by homology from PW233027

## Description
Cardiolipin (CL) is an important component of the inner mitochondrial membrane where it constitutes about 20% of the total lipid composition. It is essential for the optimal function of numerous enzymes that are involved in mitochondrial energy metabolism (Wikipedia). Cardiolipin biosynthesis occurs mainly in the mitochondria, but there also exists an alternative synthesis route for CDP-diacylglycerol that takes place in the endoplasmic reticulum. This second route may supplement this pathway. All membrane-localized enzymes are coloured dark green in the image. First, dihydroxyacetone phosphate (or glycerone phosphate) from glycolysis is used by the cytosolic enzyme glycerol-3-phosphate dehydrogenase [NAD(+)] to synthesize sn-glycerol 3-phosphate. Second, the mitochondrial outer membrane enzyme glycerol-3-phosphate acyltransferase esterifies an acyl-group to the sn-1 position of sn-glycerol 3-phosphate to form 1-acyl-sn-glycerol 3-phosphate (lysophosphatidic acid or LPA). Third, the enzyme 1-acyl-sn-glycerol-3-phosphate acyltransferase converts LPA into phosphatidic acid (PA or 1,2-diacyl-sn-glycerol 3-phosphate) by esterifying an acyl-group to the sn-2 position of the glycerol backbone. PA is then transferred to the inner mitochondrial membrane to continue cardiolipin synthesis. Fourth, magnesium-dependent phosphatidate cytidylyltransferase catalyzes the conversion of PA into CDP-diacylglycerol. Fifth, CDP-diacylglycerol--glycerol-3-phosphate 3-phosphatidyltransferase synthesizes phosphatidylglycerophosphate (PGP). Sixth, phosphatidylglycerophosphatase and protein-tyrosine phosphatase dephosphorylates PGP to form phosphatidylglycerol (PG). Last, cardiolipin synthase catalyzes the synthesis of cardiolipin by transferring a phosphatidyl group from a second CDP-diacylglycerol to PG. It requires a divalent metal cation cofactor.

## Reactions among these elements
1. Dihydroxyacetone phosphate + NADH => Glycerol 3-phosphate + NAD; catalysed by Glycerol-3-phosphate dehydrogenase [NAD(+)], cytoplasmic (Gpd1)
2. Isotridecanoyl-CoA + Glycerol 3-phosphate => Coenzyme A + LysoPA(i-13:0/0:0); catalysed by Glycerol-3-phosphate acyltransferase

## Proteins
Glycerol-3-phosphate dehydrogenase [NAD(+)], cytoplasmic (Gpd1, P13707); Glycerol-3-phosphate dehydrogenase [NAD(+)], cytoplasmic (Gpd1, Q5DTS5); 1-Acyl-sn-glycerol-3-phosphate acyltransferase epsilon (Agpat5, Q9D1E8); 1-acyl-sn-glycerol-3-phosphate acyltransferase epsilon (Agpat5, Q8CGN6); Phosphatidate cytidylyltransferase 2 (Cds2, Q99L43); Phosphatidate cytidylyltransferase 2 (Cds2, Q6NSU1); CDP-diacylglycerol--glycerol-3-phosphate 3-phosphatidyltransferase, mitochondrial (Pgs1, Q8BHF7); CDP-diacylglycerol--glycerol-3-phosphate 3-phosphatidyltransferase, mitochondrial (Pgs1, Q8R4R7); Phosphatidylglycerophosphatase and protein-tyrosine phosphatase 1 (Ptpmt1, Q66GT5); Phosphatidylglycerophosphatase and protein-tyrosine phosphatase 1 (Ptpmt1, Q9D622); Glycerol-3-phosphate acyltransferase; Cardiolipin synthase

## Genes in the diagram
Gpam, Crls1

## Metabolites
Coenzyme A; Cytidine monophosphate; Cytidine triphosphate; Dihydroxyacetone phosphate; Glycerol 3-phosphate; Hydrogen Ion; Isotridecanoyl-CoA; LysoPA(i-13:0/0:0); NAD; NADH; PG(16:0/16:0); Phosphate; Pyrophosphate; Tetradecanoyl-CoA ; Water